KBase model GCF_000184685.1: Glycerolipid metabolism
Organism: Intrasporangium calvum DSM 43043
3 reactions and 12 genes.
The model file names no subsystems; reactions are grouped by the subsystem or pathway that their identifiers have in BiGG, VMH, KEGG or MetaCyc, so a group may be only a fragment of its pathway.

1. ATP:glycerol 3-phosphotransferase (rxn00615_c0), EC 2.7.1.30
   ATP + Glycerol ⇌ ADP + H+ + Glycerol-3-phosphate  (cytosol)
   Genes: INTCA_RS17235

2. Glycerol:NAD+ oxidoreductase (rxn00763_c0), EC 1.1.1.-, 1.1.1.1, 1.1.1.21
   NAD + Glycerol ⇌ NADH + H+ + D-Glyceraldehyde  (cytosol)
   Genes: INTCA_RS04520 and INTCA_RS12790 and INTCA_RS11705 and INTCA_RS09560 and INTCA_RS01735 and INTCA_RS15410

3. D-Glyceraldehyde:NAD+ oxidoreductase (rxn01286_c0), EC 1.2.1.3
   H2O + NAD + D-Glyceraldehyde → NADH + 2 H+ + Glycerate  (cytosol)
   Genes: INTCA_RS10885 and INTCA_RS06140 and INTCA_RS01505 and INTCA_RS06135 and INTCA_RS07485

Genes: INTCA_RS17235, INTCA_RS04520, INTCA_RS12790, INTCA_RS11705, INTCA_RS09560, INTCA_RS01735, INTCA_RS15410, INTCA_RS10885, INTCA_RS06140, INTCA_RS01505, INTCA_RS06135, INTCA_RS07485